One subsystem of 357544.13 (emmamglass/PATHGENN), a genome-scale metabolic model of Helicobacter pylori HPAG1: 4 reactions and 4 genes.
The model file names no subsystems; reactions are grouped by the subsystem or pathway that their identifiers have in BiGG, VMH, KEGG or MetaCyc, so a group may be only a fragment of its pathway.
Identifiers like hpa:HPAG1_0746 are KEGG genes, often of other species, which seem to stand in for this genome's matching genes.

- 5-Formyltetrahydrofolate + ATP → 5-10-Methenyltetrahydrofolate + ADP + Phosphate in the cytosol. 5-Formyltetrahydrofolate Cyclo-Ligase (EC 6.3.3.2), encoded by hpa:HPAG1_0746.
- H+ + 10-Formyltetrahydrofolate ⇌ H2O + 5-10-Methenyltetrahydrofolate in the cytosol. Methenyltetrahydrofolate Cyclohydrolase (EC 3.5.4.9), encoded by hpa:HPAG1_0556.
- NADPH + 5-10-Methenyltetrahydrofolate ⇌ NADP + 5-10-Methylenetetrahydrofolate in the cytosol. Methylenetetrahydrofolate Dehydrogenase (Nadp+) (EC 1.5.1.5), encoded by hpa:HPAG1_0556.
- 10-Formyltetrahydrofolate + L-Methionyl-tRNA ⇌ Tetrahydrofolate + N-Formylmethionyl-tRNA + H+ in the cytosol. 10-Formyltetrahydrofolate:L-methionyl-tRNA N-formyltransferase (EC 2.1.2.9), encoded by hpa:HPAG1_1079 or exm:U719_10860.

Genes: hpa:HPAG1_0746, hpa:HPAG1_1079, exm:U719_10860, hpa:HPAG1_0556

Subsystem: One carbon pool by folate